blankName (saracardoso/Metabolic_Models): Transport reactions (part 2 of 21)
Organism: Homo sapiens
4034 reactions and 586 genes.

180. MAR05006
   folate [cytosol] → folate [mitochondria]
   Evidence: PMID 14739191, 14977409, 14998787, 16109384, 16171773, 16750224

181. Folate Transport via Anion Antiport, EC 3.1.3.11
   folate [extracellular] + H2O [cytosol] ⇌ folate [cytosol] + H2O [extracellular]
   Genes: SLC19A1
   Evidence: PMID 11375437, 14770311

182. Folate Transport by ABCa11
   ATP [cytosol] + folate [cytosol] + H2O [cytosol] → ADP [cytosol] + folate [extracellular] + H+ [cytosol] + Pi [cytosol]
   Genes: ABCB4 or ABCC2 or ABCC1 or ABCC5 or ABCG2 or ABCC11 or ABCC4 Closed in the default model.

183. Transport of Folate
   folate [extracellular] + H+ [extracellular] → folate [cytosol] + H+ [cytosol]
   Genes: SLC46A1
   Evidence: PMID 19762432 Closed in the default model.

184. Folate Transport by Oats
   folate [extracellular] + sulfate [cytosol] ⇌ folate [cytosol] + sulfate [extracellular]
   Genes: SLC22A7 or SLC22A8 or SLC22A11

185. MAR04946
   2 HCO3- [cytosol] + sulfate [extracellular] → 2 HCO3- [extracellular] + sulfate [cytosol]
   Genes: SLC26A3 or SLC26A8 or SLC26A1 or SLC26A7 or SLC26A2 or SLC26A9 or SLC26A11
   Evidence: PMID 12759755 Closed in the default model.

186. Transport of Phosphoenolpyruvate, EC 1.5.1.2
   HCO3- [extracellular] + PEP [cytosol] ⇌ HCO3- [cytosol] + PEP [extracellular]

187. MAR01900
   HCO3- [cytosol] + noradrenaline [extracellular] + S-glutathionyl-ethacrynic acid [cytosol] → HCO3- [extracellular] + noradrenaline [cytosol] + S-glutathionyl-ethacrynic acid [extracellular]
   Genes: SLC7A9 or SLCO1A2 or SLCO1B3
   Evidence: PMID 14579113 Closed in the default model.

188. Transport of Deoxycholate, Antiport with Bicarbonate
   3alpha,12alpha-dihydroxy-5beta-cholanate [cytosol] + HCO3- [extracellular] ⇌ HCO3- [cytosol] + 3alpha,12alpha-dihydroxy-5beta-cholanate [extracellular]
   Evidence: PMID 9334206

189. MAR01901
   glutathionyl-leukotriene C4 [cytosol] + HCO3- [cytosol] + serotonin [extracellular] → glutathionyl-leukotriene C4 [extracellular] + HCO3- [extracellular] + serotonin [cytosol]
   Genes: SLC7A9 or SLCO1A2 or SLCO1B3
   Evidence: PMID 14579113 Closed in the default model.

190. Transport of Taurodeoxycholate, Antiport with Bicarbonate
   HCO3- [extracellular] + taurodeoxycholate [cytosol] ⇌ HCO3- [cytosol] + taurodeoxycholate [extracellular]
   Evidence: PMID 9334206

191. MAR01902
   HCO3- [cytosol] + serotonin [extracellular] + S-glutathionyl-2-4-dinitrobenzene [cytosol] → HCO3- [extracellular] + serotonin [cytosol] + S-glutathionyl-2-4-dinitrobenzene [extracellular]
   Genes: SLC7A9 or SLCO1A2 or SLCO1B3
   Evidence: PMID 14579113 Closed in the default model.

192. Transport of 5Beta-Cholestane-3Alpha, 7Alpha, 12Alpha, 24S, 25-Pentol, Atiport with Bicarbonate
   HCO3- [extracellular] + 5beta-cholestane-3alpha,7alpha,12alpha,24s,25-pentol [cytosol] → HCO3- [cytosol] + 5beta-cholestane-3alpha,7alpha,12alpha,24s,25-pentol [extracellular]
   Evidence: PMID 9334206 Closed in the default model.

193. MAR01903
   HCO3- [cytosol] + serotonin [extracellular] + S-glutathionyl-ethacrynic acid [cytosol] → HCO3- [extracellular] + serotonin [cytosol] + S-glutathionyl-ethacrynic acid [extracellular]
   Genes: SLC7A9 or SLCO1A2 or SLCO1B3
   Evidence: PMID 14579113 Closed in the default model.

194. Malonate Transport, Antiport with Bicarbonate
   HCO3- [extracellular] + malonate [cytosol] → HCO3- [cytosol] + malonate [extracellular]
   Evidence: PMID 3627105 Closed in the default model.

195. MAR01904
   acetylcholine [extracellular] + glutathionyl-leukotriene C4 [cytosol] + HCO3- [cytosol] → acetylcholine [cytosol] + glutathionyl-leukotriene C4 [extracellular] + HCO3- [extracellular]
   Genes: SLC7A9 or SLCO1A2 or SLCO1B3
   Evidence: PMID 14579113 Closed in the default model.

196. MAR06245
   acetylcholine [cytosol] → acetylcholine [extracellular]
   Genes: SLC22A2 or SLC22A3 or SLC22A1
   Evidence: PMID 12883891 Closed in the default model.

197. MAR01905
   acetylcholine [extracellular] + HCO3- [cytosol] + S-glutathionyl-2-4-dinitrobenzene [cytosol] → acetylcholine [cytosol] + HCO3- [extracellular] + S-glutathionyl-2-4-dinitrobenzene [extracellular]
   Genes: SLC7A9 or SLCO1A2 or SLCO1B3
   Evidence: PMID 14579113 Closed in the default model.

198. MAR07681
   3 acetylcholine [cytosol] + 2 ATP [cytosol] + 2 H2O [cytosol] → 3 acetylcholine [extracellular] + 2 ADP [cytosol] + 2 H+ [cytosol] + 2 Pi [cytosol]
   Genes: SLC18A3 Closed in the default model.

199. MAR01906
   acetylcholine [extracellular] + HCO3- [cytosol] + S-glutathionyl-ethacrynic acid [cytosol] → acetylcholine [cytosol] + HCO3- [extracellular] + S-glutathionyl-ethacrynic acid [extracellular]
   Genes: SLC7A9 or SLCO1A2 or SLCO1B3
   Evidence: PMID 14579113 Closed in the default model.

200. MAR08363
   acetylcholine [cytosol] → acetylcholine [nucleus] Closed in the default model.

201. Acetylcholine Secretion via Secretory Vesicle (ATP Driven)
   acetylcholine [cytosol] + ATP [cytosol] + H2O [cytosol] → acetylcholine [extracellular] + ADP [cytosol] + H+ [cytosol] + Pi [cytosol]
   Genes: SLC18A3
   Evidence: PMID 12827358, 15383652 Closed in the default model.

202. MAR06216
   acetylcholine [extracellular] + GSH [cytosol] + HCO3- [cytosol] → acetylcholine [cytosol] + GSH [extracellular] + HCO3- [extracellular]
   Genes: SLCO1A2 and SLCO1B3
   Evidence: PMID 14579113 Closed in the default model.

203. Chenodeoxycholic acid 3-sulfate transport via bicarbonate countertransport
   HCO3- [cytosol] + sulfochenodeoxycholate [extracellular] ⇌ HCO3- [extracellular] + sulfochenodeoxycholate [cytosol]
   Genes: SLCO1B3 or SLCO1B1
   Evidence: PMID 19131563

204. Ursodeoxycholic acid 3-sulfate transport via bicarbonate countertransport
   HCO3- [cytosol] + Ursodeoxycholic acid 3-sulfate [extracellular] ⇌ HCO3- [extracellular] + Ursodeoxycholic acid 3-sulfate [cytosol]
   Genes: SLCO1B3 or SLCO1B1
   Evidence: PMID 19131563

205. Ursodeoxycholic acid transport via bicarbonate countertransport
   HCO3- [cytosol] + ursodeoxycholate [extracellular] ⇌ HCO3- [extracellular] + ursodeoxycholate [cytosol]
   Genes: SLCO1B3 or SLCO1B1 or SLC51A or SLC51B
   Evidence: PMID 25210150, 26579438

206. Transport of Bile Acid, Ursodeoxycholate, Active Transport
   ATP [cytosol] + H2O [cytosol] + ursodeoxycholate [cytosol] → ADP [cytosol] + H+ [cytosol] + Pi [cytosol] + ursodeoxycholate [extracellular]
   Genes: ABCC2 or ABCB11 or ABCC3 or ABCC4
   Evidence: PMID 19498215 Closed in the default model.

207. MAR06063
   GSH [cytosol] + HCO3- [cytosol] + ursodeoxycholate [extracellular] → GSH [extracellular] + HCO3- [extracellular] + ursodeoxycholate [cytosol]
   Genes: SLCO1A2 and SLCO1B3
   Evidence: PMID 11076394, 11076396, 14579113 Closed in the default model.

208. MAR06077
   glutathionyl-leukotriene C4 [cytosol] + HCO3- [cytosol] + ursodeoxycholate [extracellular] → glutathionyl-leukotriene C4 [extracellular] + HCO3- [extracellular] + ursodeoxycholate [cytosol]
   Genes: SLCO1A2 and SLCO1B3
   Evidence: PMID 11076394, 11076396, 14579113 Closed in the default model.

209. MAR06078
   HCO3- [cytosol] + S-glutathionyl-2-4-dinitrobenzene [cytosol] + ursodeoxycholate [extracellular] → HCO3- [extracellular] + S-glutathionyl-2-4-dinitrobenzene [extracellular] + ursodeoxycholate [cytosol]
   Genes: SLCO1A2 and SLCO1B3
   Evidence: PMID 11076394, 11076396, 14579113 Closed in the default model.

210. MAR06079
   HCO3- [cytosol] + S-glutathionyl-ethacrynic acid [cytosol] + ursodeoxycholate [extracellular] → HCO3- [extracellular] + S-glutathionyl-ethacrynic acid [extracellular] + ursodeoxycholate [cytosol]
   Genes: SLCO1A2 and SLCO1B3
   Evidence: PMID 11076394, 11076396, 14579113 Closed in the default model.

211. Ursodeoxycholic acid transport via sodium cotransport
   2 Na+ [extracellular] + ursodeoxycholate [extracellular] → 2 Na+ [cytosol] + ursodeoxycholate [cytosol]
   Genes: SLC10A1 or SLC10A2
   Evidence: PMID 25210150, 26579438 Closed in the default model.

212. Ursodeoxycholic acid 3-sulfate ABC bile acid transporter
   ATP [cytosol] + H2O [cytosol] + Ursodeoxycholic acid 3-sulfate [cytosol] → ADP [cytosol] + H+ [cytosol] + Pi [cytosol] + Ursodeoxycholic acid 3-sulfate [extracellular]
   Genes: ABCC2 or ABCC3 or ABCG2 or ABCC4
   Evidence: PMID 19131563, 25210150 Closed in the default model.

213. Transport of Bile Acid, Sulfochenodeoxycholate, Active Transport
   ATP [cytosol] + H2O [cytosol] + sulfochenodeoxycholate [cytosol] → ADP [cytosol] + H+ [cytosol] + Pi [cytosol] + sulfochenodeoxycholate [extracellular]
   Genes: ABCC2 or ABCC3 or ABCG2 or ABCC4
   Evidence: PMID 19498215 Closed in the default model.

214. MAR05439
   2 Na+ [extracellular] + sulfochenodeoxycholate [extracellular] → 2 Na+ [cytosol] + sulfochenodeoxycholate [cytosol]
   Genes: SLC10A1 or SLC10A2
   Evidence: PMID 11076396, 11819755, 17404808, 6384004 Closed in the default model.

215. MAR06092
   glutathionyl-leukotriene C4 [cytosol] + HCO3- [cytosol] + sulfochenodeoxycholate [extracellular] → glutathionyl-leukotriene C4 [extracellular] + HCO3- [extracellular] + sulfochenodeoxycholate [cytosol]
   Genes: SLCO1A2 and SLCO1B3
   Evidence: PMID 11076394, 11076396, 14579113 Closed in the default model.

216. MAR06093
   HCO3- [cytosol] + S-glutathionyl-2-4-dinitrobenzene [cytosol] + sulfochenodeoxycholate [extracellular] → HCO3- [extracellular] + S-glutathionyl-2-4-dinitrobenzene [extracellular] + sulfochenodeoxycholate [cytosol]
   Genes: SLCO1A2 and SLCO1B3
   Evidence: PMID 11076394, 11076396, 14579113 Closed in the default model.

217. MAR06094
   HCO3- [cytosol] + S-glutathionyl-ethacrynic acid [cytosol] + sulfochenodeoxycholate [extracellular] → HCO3- [extracellular] + S-glutathionyl-ethacrynic acid [extracellular] + sulfochenodeoxycholate [cytosol]
   Genes: SLCO1A2 and SLCO1B3
   Evidence: PMID 11076394, 11076396, 14579113 Closed in the default model.

218. MAR01907
   dopamine [extracellular] + glutathionyl-leukotriene C4 [cytosol] + HCO3- [cytosol] → dopamine [cytosol] + glutathionyl-leukotriene C4 [extracellular] + HCO3- [extracellular]
   Genes: SLC7A9 or SLCO1A2 or SLCO1B3
   Evidence: PMID 14579113 Closed in the default model.

219. MAR06732
   dopamine [cytosol] → dopamine [extracellular]
   Genes: SLC22A2 or SLC22A3 or SLC29A4 or SLC22A1
   Evidence: PMID 12883891 Closed in the default model.

220. MAR01908
   dopamine [extracellular] + HCO3- [cytosol] + S-glutathionyl-2-4-dinitrobenzene [cytosol] → dopamine [cytosol] + HCO3- [extracellular] + S-glutathionyl-2-4-dinitrobenzene [extracellular]
   Genes: SLC7A9 or SLCO1A2 or SLCO1B3
   Evidence: PMID 14579113 Closed in the default model.

221. MAR07636
   2 ATP [cytosol] + 3 dopamine [cytosol] + 2 H2O [cytosol] → 2 ADP [cytosol] + 3 dopamine [extracellular] + 2 H+ [cytosol] + 2 Pi [cytosol]
   Genes: SLC18A1 or SLC18A2 Closed in the default model.

222. MAR01909
   dopamine [extracellular] + HCO3- [cytosol] + S-glutathionyl-ethacrynic acid [cytosol] → dopamine [cytosol] + HCO3- [extracellular] + S-glutathionyl-ethacrynic acid [extracellular]
   Genes: SLC7A9 or SLCO1A2 or SLCO1B3
   Evidence: PMID 14579113 Closed in the default model.

223. Secretion of Dopamine via Secretory Vesicle (ATP Driven), EC 2.1.1.6
   ATP [cytosol] + dopamine [cytosol] + H2O [cytosol] → ADP [cytosol] + dopamine [extracellular] + H+ [cytosol] + Pi [cytosol]
   Genes: SLC18A1 or SLC18A2
   Evidence: PMID 12827358, 15383652 Closed in the default model.

224. MAR06217
   dopamine [extracellular] + GSH [cytosol] + HCO3- [cytosol] → dopamine [cytosol] + GSH [extracellular] + HCO3- [extracellular]
   Genes: SLCO1A2 and SLCO1B3
   Evidence: PMID 14579113 Closed in the default model.

225. Dopa Transport by Ent4
   dopamine [extracellular] + H+ [extracellular] ⇌ dopamine [cytosol] + H+ [cytosol]
   Genes: SLC29A4

226. MAR06733
   dopamine [extracellular] + 2 Na+ [extracellular] → dopamine [cytosol] + 2 Na+ [cytosol]
   Genes: SLC6A2 or SLC6A3 Closed in the default model.

227. MAR09614
   dopamine [extracellular] + Na+ [extracellular] → dopamine [cytosol] + Na+ [cytosol]
   Genes: SLC6A3 Closed in the default model.

228. MAR04433
   glutathionyl-leukotriene C4 [cytosol] + HCO3- [cytosol] + histamine [extracellular] → glutathionyl-leukotriene C4 [extracellular] + HCO3- [extracellular] + histamine [cytosol]
   Genes: SLCO1A2 and SLCO1B3
   Evidence: PMID 14579113 Closed in the default model.

229. MAR04999
   histamine [cytosol] ⇌ histamine [extracellular]
   Genes: SLC22A2 or SLC22A3 or SLC22A1
   Evidence: PMID 12883891

230. MAR04434
   HCO3- [cytosol] + histamine [extracellular] + S-glutathionyl-2-4-dinitrobenzene [cytosol] → HCO3- [extracellular] + histamine [cytosol] + S-glutathionyl-2-4-dinitrobenzene [extracellular]
   Genes: SLCO1A2 and SLCO1B3
   Evidence: PMID 14579113 Closed in the default model.

231. MAR07633
   2 ATP [cytosol] + 2 H2O [cytosol] + 3 histamine [cytosol] → 2 ADP [cytosol] + 2 H+ [cytosol] + 3 histamine [extracellular] + 2 Pi [cytosol]
   Genes: SLC18A1 or SLC18A2 Closed in the default model.

232. MAR04435
   HCO3- [cytosol] + histamine [extracellular] + S-glutathionyl-ethacrynic acid [cytosol] → HCO3- [extracellular] + histamine [cytosol] + S-glutathionyl-ethacrynic acid [extracellular]
   Genes: SLCO1A2 and SLCO1B3
   Evidence: PMID 14579113 Closed in the default model.

233. Histamine Secretion via Secretory Vesicle (ATP Driven), EC 2.7.1.1
   ATP [cytosol] + H2O [cytosol] + histamine [cytosol] → ADP [cytosol] + H+ [cytosol] + histamine [extracellular] + Pi [cytosol]
   Genes: SLC18A1 or SLC18A2
   Evidence: PMID 12827358, 15383652 Closed in the default model.

234. MAR04436
   GSH [cytosol] + HCO3- [cytosol] + histamine [extracellular] → GSH [extracellular] + HCO3- [extracellular] + histamine [cytosol]
   Genes: SLCO1A2 and SLCO1B3
   Evidence: PMID 14579113 Closed in the default model.

235. S-Adenosyl-L-Methionine:Histamine N-Tele-Methyltransferase, Extracellular
   histamine + SAM → H+ + SAH + N-methylhistamine  (extracellular)
   Genes: HNMT
   Evidence: PMID 12358773

236. Facilitated Diffusion Through Uniport Oct1 into Extracellular Space, EC 3.6.3.44
   N-methylhistamine [cytosol] ⇌ N-methylhistamine [extracellular]
   Genes: SLC22A3
   Evidence: PMID 12883891, 16648665

237. MAR05432
   HCO3- [cytosol] + Na+ [cytosol] → HCO3- [extracellular] + Na+ [extracellular]
   Genes: SLC4A7

238. MAR05448
   HCO3- [cytosol] + 2 Na+ [cytosol] → HCO3- [extracellular] + 2 Na+ [extracellular]
   Genes: SLC4A4 or SLC4A5
   Evidence: PMID 14722772 Closed in the default model.

239. MAR06061
   GSH [cytosol] + HCO3- [cytosol] + taurolithocholate [extracellular] → GSH [extracellular] + HCO3- [extracellular] + taurolithocholate [cytosol]
   Genes: SLCO1A2 and SLCO1B3
   Evidence: PMID 11076394, 11076396, 14579113 Closed in the default model.

240. Transprot of Taurolithocholate, Peroxisomal
   taurolithocholate [cytosol] → taurolithocholate [peroxisome] Closed in the default model.

241. MAR06062
   glycolithocholate [extracellular] + GSH [cytosol] + HCO3- [cytosol] → glycolithocholate [cytosol] + GSH [extracellular] + HCO3- [extracellular]
   Genes: SLCO1A2 and SLCO1B3
   Evidence: PMID 11076394, 11076396, 14579113 Closed in the default model.

242. MAR06064
   GSH [cytosol] + HCO3- [cytosol] + tauroursodeoxycholate [extracellular] → GSH [extracellular] + HCO3- [extracellular] + tauroursodeoxycholate [cytosol]
   Genes: SLCO1A2 and SLCO1B3
   Evidence: PMID 11076394, 11076396, 14579113 Closed in the default model.

243. MAR06065
   glycoursodeoxycholate [extracellular] + GSH [cytosol] + HCO3- [cytosol] → glycoursodeoxycholate [cytosol] + GSH [extracellular] + HCO3- [extracellular]
   Genes: SLCO1A2 and SLCO1B3
   Evidence: PMID 11076394, 11076396, 14579113 Closed in the default model.

244. MAR06067
   GSH [cytosol] + HCO3- [cytosol] + sulfotaurolithocholate [extracellular] → GSH [extracellular] + HCO3- [extracellular] + sulfotaurolithocholate [cytosol]
   Genes: SLCO1A2 and SLCO1B3
   Evidence: PMID 11076394, 11076396, 14579113 Closed in the default model.

245. MAR06392
   ATP [cytosol] + H2O [cytosol] + sulfotaurolithocholate [cytosol] → ADP [cytosol] + H+ [cytosol] + Pi [cytosol] + sulfotaurolithocholate [extracellular]
   Genes: ABCC1
   Evidence: PMID 17404808 Closed in the default model.

246. MAR06089
   glutathionyl-leukotriene C4 [cytosol] + HCO3- [cytosol] + sulfotaurolithocholate [extracellular] → glutathionyl-leukotriene C4 [extracellular] + HCO3- [extracellular] + sulfotaurolithocholate [cytosol]
   Genes: SLCO1A2 and SLCO1B3
   Evidence: PMID 11076394, 11076396, 14579113 Closed in the default model.

247. MAR06090
   HCO3- [cytosol] + S-glutathionyl-2-4-dinitrobenzene [cytosol] + sulfotaurolithocholate [extracellular] → HCO3- [extracellular] + S-glutathionyl-2-4-dinitrobenzene [extracellular] + sulfotaurolithocholate [cytosol]
   Genes: SLCO1A2 and SLCO1B3
   Evidence: PMID 11076394, 11076396, 14579113 Closed in the default model.

248. MAR06091
   HCO3- [cytosol] + S-glutathionyl-ethacrynic acid [cytosol] + sulfotaurolithocholate [extracellular] → HCO3- [extracellular] + S-glutathionyl-ethacrynic acid [extracellular] + sulfotaurolithocholate [cytosol]
   Genes: SLCO1A2 and SLCO1B3
   Evidence: PMID 11076394, 11076396, 14579113 Closed in the default model.

249. MAR09621
   Na+ [extracellular] + sulfotaurolithocholate [extracellular] → Na+ [cytosol] + sulfotaurolithocholate [cytosol]
   Genes: SLC10A6

250. MAR06068
   glutathionyl-leukotriene C4 [cytosol] + HCO3- [cytosol] + lithocholate [extracellular] → glutathionyl-leukotriene C4 [extracellular] + HCO3- [extracellular] + lithocholate [cytosol]
   Genes: SLCO1A2 and SLCO1B3
   Evidence: PMID 11076394, 11076396, 14579113 Closed in the default model.

251. Transport of Lithocholate, Active Transport, EC 6.3.2.11
   ATP [cytosol] + H2O [cytosol] + lithocholate [cytosol] → ADP [cytosol] + H+ [cytosol] + lithocholate [extracellular] + Pi [cytosol]
   Genes: ABCB11 or ABCC3 or ABCC11
   Evidence: PMID 19498215 Closed in the default model.

252. MAR06069
   HCO3- [cytosol] + lithocholate [extracellular] + S-glutathionyl-2-4-dinitrobenzene [cytosol] → HCO3- [extracellular] + lithocholate [cytosol] + S-glutathionyl-2-4-dinitrobenzene [extracellular]
   Genes: SLCO1A2 and SLCO1B3
   Evidence: PMID 11076394, 11076396, 14579113 Closed in the default model.

253. Transport of Lithocholate, Sodium Symport
   lithocholate [cytosol] + Na+ [cytosol] → lithocholate [extracellular] + Na+ [extracellular]
   Genes: SLC10A1
   Evidence: PMID 19498215 Closed in the default model.

254. MAR06070
   HCO3- [cytosol] + lithocholate [extracellular] + S-glutathionyl-ethacrynic acid [cytosol] → HCO3- [extracellular] + lithocholate [cytosol] + S-glutathionyl-ethacrynic acid [extracellular]
   Genes: SLCO1A2 and SLCO1B3
   Evidence: PMID 11076394, 11076396, 14579113 Closed in the default model.

255. MAR06072
   HCO3- [cytosol] + S-glutathionyl-2-4-dinitrobenzene [cytosol] + taurolithocholate [extracellular] → HCO3- [extracellular] + S-glutathionyl-2-4-dinitrobenzene [extracellular] + taurolithocholate [cytosol]
   Genes: SLCO1A2 and SLCO1B3
   Evidence: PMID 11076394, 11076396, 14579113 Closed in the default model.

256. MAR06073
   HCO3- [cytosol] + S-glutathionyl-ethacrynic acid [cytosol] + taurolithocholate [extracellular] → HCO3- [extracellular] + S-glutathionyl-ethacrynic acid [extracellular] + taurolithocholate [cytosol]
   Genes: SLCO1A2 and SLCO1B3
   Evidence: PMID 11076394, 11076396, 14579113 Closed in the default model.

257. MAR06074
   glutathionyl-leukotriene C4 [cytosol] + glycolithocholate [extracellular] + HCO3- [cytosol] → glutathionyl-leukotriene C4 [extracellular] + glycolithocholate [cytosol] + HCO3- [extracellular]
   Genes: SLCO1A2 and SLCO1B3
   Evidence: PMID 11076394, 11076396, 14579113 Closed in the default model.

258. MAR06075
   glycolithocholate [extracellular] + HCO3- [cytosol] + S-glutathionyl-2-4-dinitrobenzene [cytosol] → glycolithocholate [cytosol] + HCO3- [extracellular] + S-glutathionyl-2-4-dinitrobenzene [extracellular]
   Genes: SLCO1A2 and SLCO1B3
   Evidence: PMID 11076394, 11076396, 14579113 Closed in the default model.

259. MAR06076
   glycolithocholate [extracellular] + HCO3- [cytosol] + S-glutathionyl-ethacrynic acid [cytosol] → glycolithocholate [cytosol] + HCO3- [extracellular] + S-glutathionyl-ethacrynic acid [extracellular]
   Genes: SLCO1A2 and SLCO1B3
   Evidence: PMID 11076394, 11076396, 14579113 Closed in the default model.

260. MAR06081
   HCO3- [cytosol] + S-glutathionyl-2-4-dinitrobenzene [cytosol] + tauroursodeoxycholate [extracellular] → HCO3- [extracellular] + S-glutathionyl-2-4-dinitrobenzene [extracellular] + tauroursodeoxycholate [cytosol]
   Genes: SLCO1A2 and SLCO1B3
   Evidence: PMID 11076394, 11076396, 14579113 Closed in the default model.

261. MAR06082
   HCO3- [cytosol] + S-glutathionyl-ethacrynic acid [cytosol] + tauroursodeoxycholate [extracellular] → HCO3- [extracellular] + S-glutathionyl-ethacrynic acid [extracellular] + tauroursodeoxycholate [cytosol]
   Genes: SLCO1A2 and SLCO1B3
   Evidence: PMID 11076394, 11076396, 14579113 Closed in the default model.

262. MAR06084
   glycoursodeoxycholate [extracellular] + HCO3- [cytosol] + S-glutathionyl-2-4-dinitrobenzene [cytosol] → glycoursodeoxycholate [cytosol] + HCO3- [extracellular] + S-glutathionyl-2-4-dinitrobenzene [extracellular]
   Genes: SLCO1A2 and SLCO1B3
   Evidence: PMID 11076394, 11076396, 14579113 Closed in the default model.

263. MAR06085
   glycoursodeoxycholate [extracellular] + HCO3- [cytosol] + S-glutathionyl-ethacrynic acid [cytosol] → glycoursodeoxycholate [cytosol] + HCO3- [extracellular] + S-glutathionyl-ethacrynic acid [extracellular]
   Genes: SLCO1A2 and SLCO1B3
   Evidence: PMID 11076394, 11076396, 14579113 Closed in the default model.

264. MAR06086
   glutathionyl-leukotriene C4 [cytosol] + HCO3- [cytosol] + sulfoglycolithocholate [extracellular] → glutathionyl-leukotriene C4 [extracellular] + HCO3- [extracellular] + sulfoglycolithocholate [cytosol]
   Genes: SLCO1A2 and SLCO1B3
   Evidence: PMID 11076394, 11076396, 14579113 Closed in the default model.

265. MAR06087
   HCO3- [cytosol] + S-glutathionyl-2-4-dinitrobenzene [cytosol] + sulfoglycolithocholate [extracellular] → HCO3- [extracellular] + S-glutathionyl-2-4-dinitrobenzene [extracellular] + sulfoglycolithocholate [cytosol]
   Genes: SLCO1A2 and SLCO1B3
   Evidence: PMID 11076394, 11076396, 14579113 Closed in the default model.

266. MAR06088
   HCO3- [cytosol] + S-glutathionyl-ethacrynic acid [cytosol] + sulfoglycolithocholate [extracellular] → HCO3- [extracellular] + S-glutathionyl-ethacrynic acid [extracellular] + sulfoglycolithocholate [cytosol]
   Genes: SLCO1A2 and SLCO1B3
   Evidence: PMID 11076394, 11076396, 14579113 Closed in the default model.

267. MAR06096
   HCO3- [cytosol] + thyroxine [extracellular] → HCO3- [extracellular] + thyroxine [cytosol]
   Genes: SLCO1A2 or SLCO4A1 or SLCO1B1 or SLCO1C1 Closed in the default model.

268. MAR06055
   thyroxine [cytosol] → thyroxine [extracellular]
   Genes: SLCO4A1 or SLCO1B1 or SLCO1C1 or SLC16A2 or SLCO3A1
   Evidence: PMID 12883891, 12856180, 11023036, 1554704, 18021224, 4553030, 793184, 8725559, 8781017, 12739169 Closed in the default model.

269. MAR06111
   glutathionyl-leukotriene C4 [cytosol] + HCO3- [cytosol] + thyroxine [extracellular] → glutathionyl-leukotriene C4 [extracellular] + HCO3- [extracellular] + thyroxine [cytosol]
   Genes: SLCO1A2 and SLCO1B3
   Evidence: PMID 14579113, 11076396 Closed in the default model.

270. MAR06112
   HCO3- [cytosol] + S-glutathionyl-2-4-dinitrobenzene [cytosol] + thyroxine [extracellular] → HCO3- [extracellular] + S-glutathionyl-2-4-dinitrobenzene [extracellular] + thyroxine [cytosol]
   Genes: SLCO1A2 and SLCO1B3
   Evidence: PMID 14579113, 11076396 Closed in the default model.

271. MAR06113
   HCO3- [cytosol] + S-glutathionyl-ethacrynic acid [cytosol] + thyroxine [extracellular] → HCO3- [extracellular] + S-glutathionyl-ethacrynic acid [extracellular] + thyroxine [cytosol]
   Genes: SLCO1A2 and SLCO1B3
   Evidence: PMID 14579113, 11076396 Closed in the default model.

272. MAR06098
   HCO3- [cytosol] + triiodothyronine [extracellular] → HCO3- [extracellular] + triiodothyronine [cytosol]
   Genes: SLCO1A2 or SLCO4A1 or SLCO1B3 or SLCO1B1 or SLCO1C1 Closed in the default model.

273. MAR06056
   triiodothyronine [cytosol] ⇌ triiodothyronine [extracellular]
   Genes: SLC16A2
   Evidence: PMID 12883891, 12856180, 11023036, 1554704, 18021224, 4553030, 793184, 8725559, 8781017, 12739169

274. MAR06099
   GSH [cytosol] + HCO3- [cytosol] + triiodothyronine [extracellular] → GSH [extracellular] + HCO3- [extracellular] + triiodothyronine [cytosol]
   Genes: SLCO1A2 and SLCO1B3
   Evidence: PMID 11076394, 11076396, 14579113 Closed in the default model.

275. MAR06797
   triiodothyronine [cytosol] ⇌ triiodothyronine [endoplasmic reticulum]

276. MAR06114
   glutathionyl-leukotriene C4 [cytosol] + HCO3- [cytosol] + triiodothyronine [extracellular] → glutathionyl-leukotriene C4 [extracellular] + HCO3- [extracellular] + triiodothyronine [cytosol]
   Genes: SLCO1A2 and SLCO1B3
   Evidence: PMID 14579113, 11076396 Closed in the default model.

277. MAR06115
   HCO3- [cytosol] + S-glutathionyl-2-4-dinitrobenzene [cytosol] + triiodothyronine [extracellular] → HCO3- [extracellular] + S-glutathionyl-2-4-dinitrobenzene [extracellular] + triiodothyronine [cytosol]
   Genes: SLCO1A2 and SLCO1B3
   Evidence: PMID 14579113, 11076396 Closed in the default model.

278. MAR06116
   HCO3- [cytosol] + S-glutathionyl-ethacrynic acid [cytosol] + triiodothyronine [extracellular] → HCO3- [extracellular] + S-glutathionyl-ethacrynic acid [extracellular] + triiodothyronine [cytosol]
   Genes: SLCO1A2 and SLCO1B3
   Evidence: PMID 14579113, 11076396 Closed in the default model.

279. MAR06100
   GSH [cytosol] + HCO3- [cytosol] + reverse triiodthyronine [extracellular] → GSH [extracellular] + HCO3- [extracellular] + reverse triiodthyronine [cytosol]
   Genes: SLCO1A2 and SLCO1B3
   Evidence: PMID 11076394, 11076396, 14579113 Closed in the default model.

280. MAR06257
   reverse triiodthyronine [cytosol] → reverse triiodthyronine [extracellular]
   Genes: SLCO4A1 or SLCO1B1 or SLCO1C1
   Evidence: PMID 12883891, 12856180, 11023036, 1554704, 18021224, 4553030, 793184, 8725559, 8781017, 12739169 Closed in the default model.

281. MAR06117
   glutathionyl-leukotriene C4 [cytosol] + HCO3- [cytosol] + reverse triiodthyronine [extracellular] → glutathionyl-leukotriene C4 [extracellular] + HCO3- [extracellular] + reverse triiodthyronine [cytosol]
   Genes: SLCO1A2 and SLCO1B3
   Evidence: PMID 14579113, 11076396 Closed in the default model.

282. MAR06118
   HCO3- [cytosol] + reverse triiodthyronine [extracellular] + S-glutathionyl-2-4-dinitrobenzene [cytosol] → HCO3- [extracellular] + reverse triiodthyronine [cytosol] + S-glutathionyl-2-4-dinitrobenzene [extracellular]
   Genes: SLCO1A2 and SLCO1B3
   Evidence: PMID 14579113, 11076396 Closed in the default model.

283. MAR06119
   HCO3- [cytosol] + reverse triiodthyronine [extracellular] + S-glutathionyl-ethacrynic acid [cytosol] → HCO3- [extracellular] + reverse triiodthyronine [cytosol] + S-glutathionyl-ethacrynic acid [extracellular]
   Genes: SLCO1A2 and SLCO1B3
   Evidence: PMID 14579113, 11076396 Closed in the default model.

284. MAR06101
   HCO3- [cytosol] + prostaglandin E2 [extracellular] → HCO3- [extracellular] + prostaglandin E2 [cytosol]
   Genes: SLCO1A2 or SLCO4A1 or SLCO2A1 or SLCO3A1 Closed in the default model.

285. MAR08935
   ATP [cytosol] + H2O [cytosol] + prostaglandin E2 [cytosol] → ADP [cytosol] + H+ [cytosol] + Pi [cytosol] + prostaglandin E2 [extracellular]
   Genes: ABCC4 Closed in the default model.

286. MAR06102
   GSH [cytosol] + HCO3- [cytosol] + prostaglandin E2 [extracellular] → GSH [extracellular] + HCO3- [extracellular] + prostaglandin E2 [cytosol]
   Genes: SLCO1A2 and SLCO1B3
   Evidence: PMID 11076394, 11076396, 14579113 Closed in the default model.

287. Transport of Prostaglandin E2, Endoplasmatic Reticulum, EC 6.2.1.2
   prostaglandin E2 [endoplasmic reticulum] ⇌ prostaglandin E2 [cytosol]

288. MAR06120
   glutathionyl-leukotriene C4 [cytosol] + HCO3- [cytosol] + prostaglandin E2 [extracellular] → glutathionyl-leukotriene C4 [extracellular] + HCO3- [extracellular] + prostaglandin E2 [cytosol]
   Genes: SLCO1A2 and SLCO1B3
   Evidence: PMID 14579113, 11076396 Closed in the default model.

289. MAR06121
   HCO3- [cytosol] + prostaglandin E2 [extracellular] + S-glutathionyl-2-4-dinitrobenzene [cytosol] → HCO3- [extracellular] + prostaglandin E2 [cytosol] + S-glutathionyl-2-4-dinitrobenzene [extracellular]
   Genes: SLCO1A2 and SLCO1B3
   Evidence: PMID 14579113, 11076396 Closed in the default model.

290. MAR06122
   HCO3- [cytosol] + prostaglandin E2 [extracellular] + S-glutathionyl-ethacrynic acid [cytosol] → HCO3- [extracellular] + prostaglandin E2 [cytosol] + S-glutathionyl-ethacrynic acid [extracellular]
   Genes: SLCO1A2 and SLCO1B3
   Evidence: PMID 14579113, 11076396 Closed in the default model.

291. MAR06246
   prostaglandin E2 [extracellular] → prostaglandin E2 [cytosol]
   Genes: SLC22A2 or SLC22A3 or SLCO2A1 or SLC22A1 or SLCO3A1
   Evidence: PMID 12883891, 12856180, 11023036, 1554704, 18021224, 4553030, 793184, 8725559, 8781017, 12739169

292. MAR06104
   bilirubin-bisglucuronoside [extracellular] + GSH [cytosol] + HCO3- [cytosol] → bilirubin-bisglucuronoside [cytosol] + GSH [extracellular] + HCO3- [extracellular]
   Genes: SLCO1B1
   Evidence: PMID 11076394, 11076396, 14579113 Closed in the default model.

293. MAR06250
   bilirubin-bisglucuronoside [cytosol] ⇌ bilirubin-bisglucuronoside [extracellular]
   Genes: SLC22A10
   Evidence: PMID 12883891, 12856180, 11023036, 1554704, 18021224, 4553030, 793184, 8725559, 8781017, 12739169

294. MAR06136
   bilirubin-bisglucuronoside [extracellular] + glutathionyl-leukotriene C4 [cytosol] + HCO3- [cytosol] → bilirubin-bisglucuronoside [cytosol] + glutathionyl-leukotriene C4 [extracellular] + HCO3- [extracellular]
   Genes: SLCO1B1
   Evidence: PMID 14579113, 11076396 Closed in the default model.

295. Glucuronidated Compound Transport
   bilirubin-bisglucuronoside [cytosol] ⇌ bilirubin-bisglucuronoside [endoplasmic reticulum]

296. MAR01895
   ATP [endoplasmic reticulum] + bilirubin-bisglucuronoside [endoplasmic reticulum] + H2O [endoplasmic reticulum] → ADP [endoplasmic reticulum] + bilirubin-bisglucuronoside [extracellular] + H+ [endoplasmic reticulum] + Pi [endoplasmic reticulum]
   Genes: ABCC2 or ABCC1 or ABCC3
   Evidence: PMID 16983557, 16847695 Closed in the default model.

297. MAR06137
   bilirubin-bisglucuronoside [extracellular] + HCO3- [cytosol] + S-glutathionyl-2-4-dinitrobenzene [cytosol] → bilirubin-bisglucuronoside [cytosol] + HCO3- [extracellular] + S-glutathionyl-2-4-dinitrobenzene [extracellular]
   Genes: SLCO1B1
   Evidence: PMID 14579113, 11076396 Closed in the default model.

298. MAR06138
   bilirubin-bisglucuronoside [extracellular] + HCO3- [cytosol] + S-glutathionyl-ethacrynic acid [cytosol] → bilirubin-bisglucuronoside [cytosol] + HCO3- [extracellular] + S-glutathionyl-ethacrynic acid [extracellular]
   Genes: SLCO1B1
   Evidence: PMID 14579113, 11076396 Closed in the default model.

299. MAR08631
   bilirubin-bisglucuronoside [extracellular] + HCO3- [cytosol] → bilirubin-bisglucuronoside [cytosol] + HCO3- [extracellular]
   Genes: SLCO1B1 Closed in the default model.

300. MAR06105
   GSH [cytosol] + HCO3- [cytosol] + thromboxane B2 [extracellular] → GSH [extracellular] + HCO3- [extracellular] + thromboxane B2 [cytosol]
   Genes: SLCO1B1
   Evidence: PMID 11076394, 11076396, 14579113 Closed in the default model.

301. MAR06253
   thromboxane B2 [cytosol] ⇌ thromboxane B2 [extracellular]
   Genes: SLC22A10
   Evidence: PMID 12883891, 12856180, 11023036, 1554704, 18021224, 4553030, 793184, 8725559, 8781017, 12739169

302. MAR06145
   glutathionyl-leukotriene C4 [cytosol] + HCO3- [cytosol] + thromboxane B2 [extracellular] → glutathionyl-leukotriene C4 [extracellular] + HCO3- [extracellular] + thromboxane B2 [cytosol]
   Genes: SLCO1B1
   Evidence: PMID 14579113, 11076396 Closed in the default model.

303. Transport of Thromboxane B2
   thromboxane B2 [cytosol] ⇌ thromboxane B2 [endoplasmic reticulum]

304. Transport of Thromboxane B2
   ATP [cytosol] + H2O [cytosol] + thromboxane B2 [cytosol] → ADP [cytosol] + H+ [cytosol] + Pi [cytosol] + thromboxane B2 [extracellular]
   Evidence: PMID 15070098 Closed in the default model.

305. MAR06146
   HCO3- [cytosol] + S-glutathionyl-2-4-dinitrobenzene [cytosol] + thromboxane B2 [extracellular] → HCO3- [extracellular] + S-glutathionyl-2-4-dinitrobenzene [extracellular] + thromboxane B2 [cytosol]
   Genes: SLCO1B1
   Evidence: PMID 14579113, 11076396 Closed in the default model.

306. MAR06147
   HCO3- [cytosol] + S-glutathionyl-ethacrynic acid [cytosol] + thromboxane B2 [extracellular] → HCO3- [extracellular] + S-glutathionyl-ethacrynic acid [extracellular] + thromboxane B2 [cytosol]
   Genes: SLCO1B1
   Evidence: PMID 14579113, 11076396 Closed in the default model.

307. MAR06243
   serotonin [cytosol] → serotonin [extracellular]
   Genes: SLC22A2 or SLC22A3 or SLC29A4 or SLC22A1
   Evidence: PMID 12883891 Closed in the default model.

308. MAR06215
   GSH [cytosol] + HCO3- [cytosol] + serotonin [extracellular] → GSH [extracellular] + HCO3- [extracellular] + serotonin [cytosol]
   Genes: SLCO1A2 and SLCO1B3
   Evidence: PMID 14579113 Closed in the default model.

309. Serotonin Transport by Ent4
   H+ [extracellular] + serotonin [extracellular] ⇌ H+ [cytosol] + serotonin [cytosol]
   Genes: SLC29A4

310. MAR06244
   2 K+ [cytosol] + 2 Na+ [extracellular] + serotonin [extracellular] → 2 K+ [extracellular] + 2 Na+ [cytosol] + serotonin [cytosol]
   Genes: SLC6A4 Closed in the default model.

311. MAR09612
   Na+ [extracellular] + serotonin [extracellular] → Na+ [cytosol] + serotonin [cytosol] Closed in the default model.

312. MAR06241
   noradrenaline [cytosol] ⇌ noradrenaline [extracellular]
   Genes: SLC22A2 or SLC22A3 or SLC29A4 or SLC22A1
   Evidence: PMID 12883891

313. MAR06214
   GSH [cytosol] + HCO3- [cytosol] + noradrenaline [extracellular] → GSH [extracellular] + HCO3- [extracellular] + noradrenaline [cytosol]
   Genes: SLCO1A2 and SLCO1B3
   Evidence: PMID 14579113 Closed in the default model.

314. MAR07637
   2 ATP [cytosol] + 2 H2O [cytosol] + 3 noradrenaline [cytosol] → 2 ADP [cytosol] + 2 H+ [cytosol] + 3 noradrenaline [extracellular] + 2 Pi [cytosol]
   Genes: SLC18A1 or SLC18A2 Closed in the default model.

315. MAR06242
   2 Na+ [extracellular] + noradrenaline [extracellular] → 2 Na+ [cytosol] + noradrenaline [cytosol]
   Genes: SLC6A2 or SLC6A3 Closed in the default model.

316. Secretion of Noradrenaline  via Secretory Vesicle (ATP Driven), EC 2.7.7.18
   ATP [cytosol] + H2O [cytosol] + noradrenaline [cytosol] → ADP [cytosol] + H+ [cytosol] + noradrenaline [extracellular] + Pi [cytosol]
   Genes: SLC18A1 or SLC18A2
   Evidence: PMID 12827358, 15383652 Closed in the default model.

317. MAR09615
   Na+ [extracellular] + noradrenaline [extracellular] → Na+ [cytosol] + noradrenaline [cytosol]
   Genes: SLC6A2 or SLC6A3 Closed in the default model.

318. MAR06530
   chloride [extracellular] + 2 sulfate [cytosol] → chloride [cytosol] + 2 sulfate [extracellular]
   Genes: SLC26A6 Closed in the default model.

319. MAR07699
   2 Na+ [extracellular] + sulfate [extracellular] → 2 Na+ [cytosol] + sulfate [cytosol]
   Genes: SLC13A1 or SLC13A4 Closed in the default model.

320. MAR04863
   succinate [cytosol] + sulfate [mitochondria] ⇌ succinate [mitochondria] + sulfate [cytosol]
   Genes: SLC25A10
   Evidence: PMID 14598172, 10585886, 4424886, 4441366, 5099217, 8329439

321. MAR04864
   succinate [cytosol] + sulfite [mitochondria] ⇌ succinate [mitochondria] + sulfite [cytosol]
   Genes: SLC25A10
   Evidence: PMID 14598172, 10585886, 4424886, 4441366, 5099217, 8329439

322. MAR03951
   Na+ [cytosol] + sulfite [cytosol] ⇌ Na+ [extracellular] + sulfite [extracellular]

323. Transport of Methylmalonate, Antiport with Sulphite
   methylmalonate [cytosol] + sulfite [extracellular] → sulfite [cytosol] + methylmalonate [extracellular]
   Evidence: PMID 18213522 Closed in the default model.

324. Transport of Methylmalonate, Antiport with Sulphate
   methylmalonate [cytosol] + sulfate [extracellular] ⇌ sulfate [cytosol] + methylmalonate [extracellular]
   Evidence: PMID 18213522

325. Transport of Methylmalonate, Antiport with Thio-Sulphate
   methylmalonate [cytosol] + thiosulfate [extracellular] ⇌ thiosulfate [cytosol] + methylmalonate [extracellular]
   Evidence: PMID 18213522

326. MAR06522
   malate [cytosol] + thiosulfate [mitochondria] ⇌ malate [mitochondria] + thiosulfate [cytosol]
   Genes: SLC25A10

327. MAR03949
   malate [mitochondria] + OAA [cytosol] → malate [cytosol] + OAA [mitochondria] Closed in the default model.

328. MAR04865
   malate [cytosol] + Pi [mitochondria] → malate [mitochondria] + Pi [cytosol]
   Genes: SLC25A10
   Evidence: PMID 14598172, 10585886, 4424886, 4441366, 5099217, 8329439

329. MAR04867
   malate [cytosol] + sulfate [mitochondria] ⇌ malate [mitochondria] + sulfate [cytosol]
   Genes: SLC25A10
   Evidence: PMID 14598172, 10585886, 4424886, 4441366, 5099217, 8329439

330. MAR04868
   malate [cytosol] + sulfite [mitochondria] ⇌ malate [mitochondria] + sulfite [cytosol]
   Genes: SLC25A10
   Evidence: PMID 14598172, 10585886, 4424886, 4441366, 5099217, 8329439

331. MAR04184, EC 1.8.2.1
   2 ferricytochrome C [mitochondria] + H2O [cytosol] + sulfite [cytosol] → 2 ferrocytochrome C [mitochondria] + 2 H+ [cytosol] + sulfate [cytosol]
   Genes: SUOX
   Evidence: PMID 17459792

332. MAR04871
   malonate [cytosol] + sulfate [mitochondria] ⇌ malonate [mitochondria] + sulfate [cytosol]
   Genes: SLC25A10
   Evidence: PMID 14598172, 10585886, 4424886, 4441366, 5099217, 8329439